One subsystem of bin_023 (David-Lee86/min-com-choc), a genome-scale metabolic model of an organism or community that the file does not name: 5 reactions and 4 genes.

1. NAD+ phosphohydrolase
   NAD+ + H2O → AMP + β-nicotinamide D-ribonucleotide + 2 H+  (cytosol)

2. Nicotinamide-D-ribonucleotide amidohydrolase
   β-nicotinamide D-ribonucleotide + H2O → ammonium + β-nicotinate D-ribonucleotide  (cytosol)
   Genes: bin_023_contig59_2030_2521_-

3. ATP:nicotinamide-nucleotide adenylyltransferase
   β-nicotinate D-ribonucleotide + ATP + H+ → nicotinate adenine dinucleotide + diphosphate  (cytosol)
   Genes: bin_023_contig15_19598_20182_+

4. NAD+ synthase (glutamine-hydrolyzing)
   ATP + nicotinate adenine dinucleotide + L-glutamine + H2O → H+ + L-glutamate + AMP + diphosphate + NAD+  (cytosol)
   Genes: (bin_023_contig70_124648_124863_+) or (bin_023_contig55_16992_17816_+)

5. Deamino-NAD+:ammonia ligase (AMP-forming)
   ammonium + ATP + nicotinate adenine dinucleotide → H+ + AMP + diphosphate + NAD+  (cytosol)
   Genes: bin_023_contig55_16992_17816_+

Subsystem: NAD salvage pathway II (PNC IV cycle)